Pathway: Biosynthesis of unsaturated fatty acids - Sphingorhabdus sp. M41
KEGG pathway sphg01040
Organism: Sphingorhabdus sp. M41 (Prokaryotes > Bacteria > Alphaproteobacteria > Sphingorhabdus)
The steps and any description are KEGG's general ones. This genome's genes are matched to them by orthology.
Class: Metabolism > Lipid metabolism

Reactions
Palmitoyl-CoA => Hexadecanoic acid. Palmitoyl-CoA + H2O <=> CoA + Hexadecanoic acid (R01274, EC 3.1.2.2, 3.1.2.20, 3.1.2.-). Catalysed by acyl-CoA thioesterase I: AZE99_09335; acyl-CoA thioesterase II: AZE99_03150; acyl-CoA thioesterase: AZE99_03895, AZE99_07790.
Stearoyl-CoA => Oleoyl-CoA. Stearoyl-CoA + 2 Ferrocytochrome b5 + Oxygen + 2 H+ <=> Oleoyl-CoA + 2 Ferricytochrome b5 + 2 H2O (R02222, EC 1.14.19.1). Catalysed by stearoyl-CoA desaturase (Delta-9 desaturase): AZE99_08775, AZE99_13085.
Palmitoyl-CoA => Palmitoleoyl-CoA. Palmitoyl-CoA + 2 Ferrocytochrome b5 + Oxygen + 2 H+ <=> Palmitoleoyl-CoA + 2 Ferricytochrome b5 + 2 H2O (R12173, EC 1.14.19.1). Catalysed by stearoyl-CoA desaturase (Delta-9 desaturase): AZE99_08775, AZE99_13085.
